Carbon fixation in photosynthetic organisms in Lactiplantibacillus plantarum
Subsystem of Lactobacillus plantarum strain RI-191 (Tjmoutinho/Lactobacillus), a genome-scale metabolic model of Lactiplantibacillus plantarum. It holds 4 reactions and 6 genes.
The model file names no subsystems; reactions are grouped by the subsystem or pathway that their identifiers have in BiGG, VMH, KEGG or MetaCyc, so a group may be only a fragment of its pathway.

1. Sedoheptulose 1,7-bisphosphate D-glyceraldehyde-3-phosphate-lyase (rxn01334_c), EC 4.1.2.-, 4.1.2.13
   Sedoheptulose 1,7-bisphosphate ⇌ Glycerone-phosphate + D-Erythrose4-phosphate  (cytosol)
   Genes: 1590_._621_._peg_._1204

2. D-Fructose 6-phosphate:D-glyceraldehyde-3-phosphate glycolaldehyde transferase (rxn00785_c), EC 2.2.1.1
   D-fructose-6-phosphate + Glyceraldehyde3-phosphate ⇌ D-Xylulose5-phosphate + D-Erythrose4-phosphate  (cytosol)
   Genes: 1590_._621_._peg_._296 or 1590_._621_._peg_._803

3. Sedoheptulose 1,7-bisphosphate 1-phosphohydrolase (rxn01345_c), EC 3.1.3.11, 3.1.3.37
   H2O + Sedoheptulose 1,7-bisphosphate → Phosphate + Sedoheptulose7-phosphate  (cytosol)
   Genes: 1590_._621_._peg_._2143

4. D-fructose-6-phosphate D-erythrose-4-phosphate-lyase (adding phosphate; acetyl-phosphate-forming) (rxn00548_c), EC 4.1.2.22
   Phosphate + D-fructose-6-phosphate → H2O + Acetylphosphate + D-Erythrose4-phosphate  (cytosol)
   Genes: 1590_._621_._peg_._1736 or 1590_._621_._peg_._309